# Microbial metabolism in diverse environments - Nostoc sp. PCC 7120 (part 1 of 2)
KEGG pathway ana01120
Organism: Nostoc sp. PCC 7120 (Prokaryotes > Bacteria > Cyanobacteriota > Nostoc)
Projected from a reference pathway through KEGG orthologs, so not all of it need apply to this organism.
Class: Pathway map

Reductive pentose phosphate cycle (Calvin cycle) (module M00165, complete in this genome):
1) CO2 + D-Ribulose 1,5-bisphosphate <=> 3-Phospho-D-glycerate. D-Ribulose 1,5-bisphosphate + CO2 + H2O <=> 2 3-Phospho-D-glycerate (R00024, EC 4.1.1.39). Catalysed by ribulose-bisphosphate carboxylase large chain: rbcL (alr1524); ribulose-bisphosphate carboxylase small chain: rbcS (alr1526).
2) 3-Phospho-D-glycerate <=> 3-Phospho-D-glyceroyl phosphate. ATP + 3-Phospho-D-glycerate <=> ADP + 3-Phospho-D-glyceroyl phosphate (R01512, EC 2.7.2.3). Catalysed by phosphoglycerate kinase: all4131.
3) 3-Phospho-D-glyceroyl phosphate <=> D-Glyceraldehyde 3-phosphate. D-Glyceraldehyde 3-phosphate + Orthophosphate + NAD+ <=> 3-Phospho-D-glyceroyl phosphate + NADH + H+ (R01061, EC 1.2.1.12, 1.2.1.59). Catalysed by glyceraldehyde 3-phosphate dehydrogenase (phosphorylating): gap1 (all2566); glyceraldehyde-3-phosphate dehydrogenase (NAD(P)+) (phosphorylating): gap2 (all5062). Alternatively: D-Glyceraldehyde 3-phosphate + Orthophosphate + NADP+ <=> 3-Phospho-D-glyceroyl phosphate + NADPH + H+ (R01063, EC 1.2.1.59). Catalysed by glyceraldehyde-3-phosphate dehydrogenase (NAD(P)+) (phosphorylating): gap2.
4) D-Glyceraldehyde 3-phosphate <=> Glycerone phosphate (R01015, EC 5.3.1.1). Catalysed by triosephosphate isomerase (TIM): alr4385.
5) D-Glyceraldehyde 3-phosphate + Glycerone phosphate <=> D-Fructose 1,6-bisphosphate. D-Fructose 1,6-bisphosphate <=> Glycerone phosphate + D-Glyceraldehyde 3-phosphate (R01068, EC 4.1.2.13). Catalysed by fructose-bisphosphate aldolase, class II: fda (all4563); fructose-bisphosphate aldolase, class I: all3735.
6) D-Fructose 1,6-bisphosphate <=> D-Fructose 6-phosphate. D-Fructose 1,6-bisphosphate + H2O <=> D-Fructose 6-phosphate + Orthophosphate (R00762, EC 3.1.3.11). Catalysed by fructose-1,6-bisphosphatase I: fbp (all4021); fructose-1,6-bisphosphatase II / sedoheptulose-1,7-bisphosphatase: alr1041.
7) D-Fructose 6-phosphate + D-Glyceraldehyde 3-phosphate <=> D-Erythrose 4-phosphate + D-Xylulose 5-phosphate (R01067, EC 2.2.1.1). Catalysed by transketolase: all4052, alr3344.
8) D-Erythrose 4-phosphate + Glycerone phosphate <=> Sedoheptulose 1,7-bisphosphate. Sedoheptulose 1,7-bisphosphate <=> Glycerone phosphate + D-Erythrose 4-phosphate (R01829, EC 4.1.2.13). Catalysed by fructose-bisphosphate aldolase, class II: fda; fructose-bisphosphate aldolase, class I: all3735.
9) From the product of step 7: D-Erythrose 4-phosphate + D-Fructose 6-phosphate <=> Sedoheptulose 7-phosphate + D-Glyceraldehyde 3-phosphate. Sedoheptulose 7-phosphate + D-Glyceraldehyde 3-phosphate <=> D-Erythrose 4-phosphate + D-Fructose 6-phosphate (R08575, EC 2.2.1.2). Catalysed by transaldolase: tal (all2563), tal (all4020).
10) From the product of step 8: Sedoheptulose 1,7-bisphosphate <=> Sedoheptulose 7-phosphate. Sedoheptulose 1,7-bisphosphate + H2O <=> Sedoheptulose 7-phosphate + Orthophosphate (R01845, EC 3.1.3.11, 3.1.3.37). Catalysed by fructose-1,6-bisphosphatase II / sedoheptulose-1,7-bisphosphatase: alr1041.
11) Sedoheptulose 7-phosphate + D-Glyceraldehyde 3-phosphate <=> D-Ribose 5-phosphate + D-Xylulose 5-phosphate (R01641, EC 2.2.1.1). Catalysed by transketolase: all4052, alr3344.
12) D-Ribose 5-phosphate <=> D-Ribulose 5-phosphate (R01056, EC 5.3.1.6). Catalysed by ribose 5-phosphate isomerase A: all0888.
13) From the product of step 11: D-Xylulose 5-phosphate <=> D-Ribulose 5-phosphate. D-Ribulose 5-phosphate <=> D-Xylulose 5-phosphate (R01529, EC 5.1.3.1). Catalysed by ribulose-phosphate 3-epimerase: alr0782.
14) D-Ribulose 5-phosphate <=> D-Ribulose 1,5-bisphosphate. ATP + D-Ribulose 5-phosphate <=> ADP + D-Ribulose 1,5-bisphosphate (R01523, EC 2.7.1.19). Catalysed by phosphoribulokinase: alr2350, prk (alr4123).

Pentose phosphate pathway (Pentose phosphate cycle) (module M00004, complete in this genome):
1) beta-D-Glucose 6-phosphate <=> D-Glucono-1,5-lactone 6-phosphate. beta-D-Glucose 6-phosphate + NADP+ <=> D-Glucono-1,5-lactone 6-phosphate + NADPH + H+ (R02736, EC 1.1.1.363, 1.1.1.49). Catalysed by glucose-6-phosphate 1-dehydrogenase: zwf (all4019). Alternatively: beta-D-Glucose 6-phosphate + NAD+ <=> D-Glucono-1,5-lactone 6-phosphate + NADH + H+ (R10907, EC 1.1.1.363). Catalysed by glucose-6-phosphate 1-dehydrogenase: zwf.
2) D-Glucono-1,5-lactone 6-phosphate <=> 6-Phospho-D-gluconate. D-Glucono-1,5-lactone 6-phosphate + H2O <=> 6-Phospho-D-gluconate (R02035, EC 3.1.1.31). Catalysed by 6-phosphogluconolactonase: devB (alr1602).
3) 6-Phospho-D-gluconate <=> D-Ribulose 5-phosphate. 6-Phospho-D-gluconate + NADP+ <=> D-Ribulose 5-phosphate + CO2 + NADPH + H+ (R01528, EC 1.1.1.44). Catalysed by 6-phosphogluconate dehydrogenase: alr5275. Alternatively: 6-Phospho-D-gluconate + NAD+ <=> D-Ribulose 5-phosphate + CO2 + NADH + H+ (R10221, EC 1.1.1.343). Catalysed by 6-phosphogluconate dehydrogenase: alr5275.
4) D-Ribulose 5-phosphate <=> D-Xylulose 5-phosphate. Reaction R01529 (alr0782), as in step 13 of module M00165.
5) From the product of step 3: D-Ribulose 5-phosphate <=> D-Ribose 5-phosphate. Reaction R01056 (all0888), as in step 12 of module M00165.
6) D-Ribose 5-phosphate + D-Xylulose 5-phosphate <=> Sedoheptulose 7-phosphate + D-Glyceraldehyde 3-phosphate. Reaction R01641 (all4052, alr3344), as in step 11 of module M00165.
7) Sedoheptulose 7-phosphate + D-Glyceraldehyde 3-phosphate <=> D-Erythrose 4-phosphate + D-Fructose 6-phosphate. Reaction R08575 (tal), as in step 9 of module M00165.
8) D-Erythrose 4-phosphate + D-Xylulose 5-phosphate <=> D-Fructose 6-phosphate + D-Glyceraldehyde 3-phosphate. Reaction R01067 (all4052, alr3344), as in step 7 of module M00165.
9) D-Fructose 6-phosphate <=> alpha-D-Glucose 6-phosphate. alpha-D-Glucose 6-phosphate <=> D-Fructose 6-phosphate (R13199, EC 5.3.1.9). Catalysed by glucose-6-phosphate isomerase: alr1050.
10) alpha-D-Glucose 6-phosphate <=> beta-D-Glucose 6-phosphate (R02739, EC 5.3.1.9). Catalysed by glucose-6-phosphate isomerase: alr1050.

Assimilatory nitrate reduction, nitrate => ammonia (module M00531, complete in this genome):
1) Nitrate <=> Nitrite. Nitrite + H2O + 2 Oxidized ferredoxin <=> Nitrate + 2 Reduced ferredoxin (R00791, EC 1.7.7.2). Catalysed by ferredoxin-nitrate reductase: narB (alr0612).
2) Nitrite <=> Ammonia. Ammonia + 2 H2O + 6 Oxidized ferredoxin <=> Nitrite + 6 Reduced ferredoxin + 6 H+ (R00790, EC 1.7.7.1). Catalysed by ferredoxin-nitrite reductase: nirA (alr0607).

CAM (Crassulacean acid metabolism), dark (module M00168, complete in this genome):
1) Phosphoenolpyruvate + CO2 <=> Oxaloacetate. Orthophosphate + Oxaloacetate <=> H2O + Phosphoenolpyruvate + CO2 (R00345, EC 4.1.1.31). Catalysed by phosphoenolpyruvate carboxylase: pepC (all4861).
2) Oxaloacetate <=> (S)-Malate. (S)-Malate + NAD+ <=> Oxaloacetate + NADH + H+ (R00342, EC 1.1.1.37). Catalysed by malate dehydrogenase: alr4322.

Reductive citrate cycle (Arnon-Buchanan cycle) (module M00173, partly present):
1) Acetyl-CoA <=> Pyruvate. 2 Reduced ferredoxin + Acetyl-CoA + CO2 + 2 H+ <=> 2 Oxidized ferredoxin + Pyruvate + CoA (R01196, EC 1.2.7.1). Catalysed by pyruvate-ferredoxin/flavodoxin oxidoreductase: nifJ (alr1911), nifJ (alr2803). Alternatively: Pyruvate + CoA + Oxidized flavodoxin <=> Acetyl-CoA + CO2 + Reduced flavodoxin (R10866, EC 1.2.8.1). Catalysed by pyruvate-ferredoxin/flavodoxin oxidoreductase: nifJ.
2) Pyruvate <=> Phosphoenolpyruvate. ATP + Pyruvate + H2O <=> AMP + Phosphoenolpyruvate + Orthophosphate (R00199, EC 2.7.9.2). Catalysed by pyruvate, water dikinase: all0635, all2509, alr3146, alr3147, alr3397.
3) Phosphoenolpyruvate <=> Oxaloacetate. Reaction R00345 (pepC), as in step 1 of module M00168.
4) Oxaloacetate <=> (S)-Malate. Reaction R00342 (alr4322), as in step 2 of module M00168.
5) (S)-Malate <=> Fumarate. Reaction R01082. No gene is listed for this step.
6) Fumarate <=> Succinate. Quinone + Succinate <=> Hydroquinone + Fumarate (R02164, EC 1.3.5.1). Catalysed by succinate dehydrogenase flavoprotein subunit: all2970; succinate dehydrogenase iron-sulfur subunit: all0945; succinate dehydrogenase cytochrome b subunit: all3341.
7) Succinate <=> Succinyl-CoA. ATP + Succinate + CoA <=> ADP + Orthophosphate + Succinyl-CoA (R00405, EC 6.2.1.5). Catalysed by succinyl-CoA synthetase alpha subunit: all3913; succinyl-CoA synthetase beta subunit: all3914.
8) Succinyl-CoA <=> 2-Oxoglutarate. Reaction R01197. No gene is listed for this step.
9) 2-Oxoglutarate <=> Isocitrate. Isocitrate + NADP+ <=> 2-Oxoglutarate + CO2 + NADPH + H+ (R00267, EC 1.1.1.42). Catalysed by isocitrate dehydrogenase: icd (alr1827).
10) Isocitrate <=> cis-Aconitate. Isocitrate <=> cis-Aconitate + H2O (R01900, EC 4.2.1.3). Catalysed by aconitate hydratase 2 / 2-methylisocitrate dehydratase: all1267.
11) cis-Aconitate <=> Citrate. Citrate <=> cis-Aconitate + H2O (R01325, EC 4.2.1.3). Catalysed by aconitate hydratase 2 / 2-methylisocitrate dehydratase: all1267.
12) Citrate <=> (3S)-Citryl-CoA. Reaction R01322. No gene is listed for this step.
13) (3S)-Citryl-CoA <=> Oxaloacetate + Acetyl-CoA. Reaction R00354. No gene is listed for this step.

Formaldehyde assimilation, serine pathway (module M00346, partly present):
1) Glycine <=> L-Serine. 5,10-Methylenetetrahydrofolate + Glycine + H2O <=> Tetrahydrofolate + L-Serine (R00945, EC 2.1.2.1). Catalysed by glycine hydroxymethyltransferase: alr4806.
2) L-Serine <=> Hydroxypyruvate. L-Serine + Glyoxylate <=> Hydroxypyruvate + Glycine (R00588, EC 2.6.1.45). Catalysed by alanine-glyoxylate transaminase / serine-glyoxylate transaminase / serine-pyruvate transaminase: alr1004.
3) Hydroxypyruvate <=> D-Glycerate. Reaction R01388. No gene is listed for this step.
4) D-Glycerate <=> 2-Phospho-D-glycerate. Reaction R08572. No gene is listed for this step.
5) 2-Phospho-D-glycerate <=> Phosphoenolpyruvate. 2-Phospho-D-glycerate <=> Phosphoenolpyruvate + H2O (R00658, EC 4.2.1.11). Catalysed by enolase 1/2/3: all3538.
6) Phosphoenolpyruvate <=> Oxaloacetate. Reaction R00345 (pepC), as in step 1 of module M00168.
7) Oxaloacetate <=> (S)-Malate. Reaction R00342 (alr4322), as in step 2 of module M00168.
8) (S)-Malate <=> L-Malyl-CoA. Reaction R01256. No gene is listed for this step.
9) L-Malyl-CoA <=> Glyoxylate. Reaction R00473. No gene is listed for this step.
10) Glyoxylate <=> Glycine. Reaction R00588 (alr1004), as in step 2 of module M00346.

Ectoine biosynthesis, aspartate => ectoine (module M00033, partly present):
1) L-Aspartate <=> 4-Phospho-L-aspartate. ATP + L-Aspartate <=> ADP + 4-Phospho-L-aspartate (R00480, EC 2.7.2.4). Catalysed by aspartate kinase: alr3644.
2) 4-Phospho-L-aspartate <=> L-Aspartate 4-semialdehyde. L-Aspartate 4-semialdehyde + Orthophosphate + NADP+ <=> 4-Phospho-L-aspartate + NADPH + H+ (R02291, EC 1.2.1.11). Catalysed by aspartate-semialdehyde dehydrogenase: all3680.
3) L-Aspartate 4-semialdehyde <=> L-2,4-Diaminobutanoate. L-Glutamate + L-Aspartate 4-semialdehyde <=> 2-Oxoglutarate + L-2,4-Diaminobutanoate (R06977, EC 2.6.1.76). Catalysed by diaminobutyrate-2-oxoglutarate transaminase: all0396.
4) L-2,4-Diaminobutanoate <=> N(gamma)-Acetyldiaminobutyrate. Reaction R06978. No gene is listed for this step.
5) N(gamma)-Acetyldiaminobutyrate <=> Ectoine. Reaction R06979. No gene is listed for this step.

Assimilatory sulfate reduction, sulfate => H2S (module M00176, partly present):
1) Sulfate <=> Adenylyl sulfate. ATP + Sulfate <=> Diphosphate + Adenylyl sulfate (R00529, EC 2.7.7.4). Catalysed by sulfate adenylyltransferase: all5138.
2) Adenylyl sulfate <=> 3'-Phosphoadenylyl sulfate. Reaction R00509. No gene is listed for this step.
3) 3'-Phosphoadenylyl sulfate <=> Sulfite. Thioredoxin + 3'-Phosphoadenylyl sulfate <=> Thioredoxin disulfide + Sulfite + Adenosine 3',5'-bisphosphate (R02021, EC 1.8.4.8). Catalysed by phosphoadenosine phosphosulfate reductase: all4464.
4) Sulfite <=> Hydrogen sulfide. Hydrogen sulfide + 6 Oxidized ferredoxin + 3 H2O <=> Sulfite + 6 Reduced ferredoxin + 6 H+ (R00859, EC 1.8.7.1). Catalysed by sulfite reductase (ferredoxin): sir (alr1348).

Further reactions:
  Acetyl-CoA <=> Malonyl-CoA. ATP + Acetyl-CoA + HCO3- <=> ADP + Orthophosphate + Malonyl-CoA (R00742, EC 6.4.1.2). Catalysed by acetyl-CoA carboxylase, biotin carboxylase subunit: accC (alr0939); acetyl-CoA carboxylase carboxyl transferase subunit alpha: accA (alr5285); acetyl-CoA carboxylase carboxyl transferase subunit beta: accD (all2364); acetyl-CoA carboxylase biotin carboxyl carrier protein: accB (all5057).
  2-Hydroxymuconate <=> gamma-Oxalocrotonate (R03966, EC 5.3.2.6). Catalysed by 4-oxalocrotonate tautomerase: asr0697.
  2-Hydroxy-5-methyl-cis,cis-muconate <=> 2-Oxo-5-methyl-cis-muconate (R05389, EC 5.3.2.6). Catalysed by 4-oxalocrotonate tautomerase: asr0697.
  Oxaloacetate + Acetyl-CoA <=> Citrate. Citrate + CoA <=> Acetyl-CoA + H2O + Oxaloacetate (R00351, EC 2.3.3.5). Catalysed by 2-methylcitrate synthase: gltA (alr0222).
  Isocitrate <=> Oxalosuccinate. Isocitrate + NADP+ <=> Oxalosuccinate + NADPH + H+ (R01899, EC 1.1.1.42). Catalysed by isocitrate dehydrogenase: icd.
  Oxalosuccinate <=> 2-Oxoglutarate. Oxalosuccinate <=> 2-Oxoglutarate + CO2 (R00268, EC 1.1.1.42). Catalysed by isocitrate dehydrogenase: icd.
  2-Oxoglutarate <=> L-Glutamate. L-Glutamate + NADP+ + H2O <=> 2-Oxoglutarate + Ammonia + NADPH + H+ (R00248, EC 1.4.1.3). Catalysed by glutamate dehydrogenase (NAD(P)+): alr4255.
  5-Oxopentanoate <=> Glutarate. 5-Oxopentanoate + NAD+ + H2O <=> Glutarate + NADH + H+ (R02401, EC 1.2.1.20). Catalysed by succinate-semialdehyde dehydrogenase / glutarate-semialdehyde dehydrogenase: all3556.
  (S)-2-Hydroxyglutarate <=> 2-Oxoglutarate. (S)-2-Hydroxyglutarate + Quinone <=> 2-Oxoglutarate + Hydroquinone (R12217, EC 1.1.5.13). Catalysed by (S)-2-hydroxyglutarate dehydrogenase: alr2826.
  Acetate <=> Acetyl phosphate. ATP + Acetate <=> ADP + Acetyl phosphate (R00315, EC 2.7.2.1). Catalysed by acetate kinase: ackA (all2561).
  Acetate <=> Acetyl-CoA. ATP + Acetate + CoA <=> AMP + Diphosphate + Acetyl-CoA (R00235, EC 6.2.1.1). Catalysed by acetyl-CoA synthetase: all4257.
  10-Formyltetrahydrofolate <=> 5,10-Methenyltetrahydrofolate. 5,10-Methenyltetrahydrofolate + H2O <=> 10-Formyltetrahydrofolate + H+ (R01655, EC 3.5.4.9). Catalysed by methylenetetrahydrofolate dehydrogenase (NADP+) / methenyltetrahydrofolate cyclohydrolase: alr0212.
  5,10-Methenyltetrahydrofolate <=> 5,10-Methylenetetrahydrofolate. 5,10-Methylenetetrahydrofolate + NADP+ <=> 5,10-Methenyltetrahydrofolate + NADPH (R01220, EC 1.5.1.5). Catalysed by methylenetetrahydrofolate dehydrogenase (NADP+) / methenyltetrahydrofolate cyclohydrolase: alr0212.
  5,10-Methylenetetrahydrofolate <=> 5-Methyltetrahydrofolate. 5-Methyltetrahydrofolate + NAD+ <=> 5,10-Methylenetetrahydrofolate + NADH + H+ (R07168, EC 1.5.1.54). Catalysed by methylenetetrahydrofolate reductase (NADH): all0783.
  5-Amino-6-(1-D-ribitylamino)uracil <=> 5-Amino-5-(4-hydroxybenzyl)-6-(D-ribitylimino)-5,6-dihydrouracil. 5-Amino-6-(1-D-ribitylamino)uracil + L-Tyrosine + S-Adenosyl-L-methionine <=> 5-Amino-5-(4-hydroxybenzyl)-6-(D-ribitylimino)-5,6-dihydrouracil + Iminoglycine + L-Methionine + 5'-Deoxyadenosine (R12161, EC 2.5.1.147). Catalysed by 5-amino-6-(D-ribitylamino)uracil---L-tyrosine 4-hydroxyphenyl transferase: alr4129.
  5-Amino-5-(4-hydroxybenzyl)-6-(D-ribitylimino)-5,6-dihydrouracil <=> 7,8-Didemethyl-8-hydroxy-5-deazariboflavin. 5-Amino-5-(4-hydroxybenzyl)-6-(D-ribitylimino)-5,6-dihydrouracil + S-Adenosyl-L-methionine <=> 7,8-Didemethyl-8-hydroxy-5-deazariboflavin + Ammonia + L-Methionine + 5'-Deoxyadenosine (R12162, EC 4.3.1.32). Catalysed by 7,8-didemethyl-8-hydroxy-5-deazariboflavin synthase: alr3573.
  (2R)-O-Phospho-3-sulfolactate <=> (2R)-3-Sulfolactate. (2R)-O-Phospho-3-sulfolactate + H2O <=> (2R)-3-Sulfolactate + Orthophosphate (R05789, EC 3.1.3.71). Catalysed by 2-phosphosulfolactate phosphatase: all2568.
  (2R)-3-Sulfolactate <=> 3-Sulfopyruvate. (2R)-3-Sulfolactate + NAD+ <=> 3-Sulfopyruvate + NADH + H+ (R07136, EC 1.1.1.37). Catalysed by malate dehydrogenase: alr4322.
  2-Dehydro-3-deoxy-6-phospho-D-gluconate <=> Pyruvate + D-Glyceraldehyde 3-phosphate. 2-Dehydro-3-deoxy-6-phospho-D-gluconate <=> D-Glyceraldehyde 3-phosphate + Pyruvate (R05605, EC 4.1.2.14). Catalysed by 2-dehydro-3-deoxyphosphogluconate aldolase / (4S)-4-hydroxy-2-oxoglutarate aldolase: all4771.
  D-Fructose 6-phosphate <=> D-Fructose 1,6-bisphosphate. ATP + D-Fructose 6-phosphate <=> ADP + D-Fructose 1,6-bisphosphate (R00756, EC 2.7.1.11). Catalysed by ATP-dependent phosphofructokinase / diphosphate-dependent phosphofructokinase: all7335, alr1913.
  (Z)-But-2-ene-1,2,3-tricarboxylate <=> (2S,3R)-3-Hydroxybutane-1,2,3-tricarboxylate. (2S,3R)-3-Hydroxybutane-1,2,3-tricarboxylate <=> (Z)-But-2-ene-1,2,3-tricarboxylate + H2O (R04425, EC 4.2.1.99). Catalysed by aconitate hydratase 2 / 2-methylisocitrate dehydratase: all1267.
  Acetaldehyde <=> Acetate. Acetaldehyde + NAD+ + H2O <=> Acetate + NADH + H+ (R00710, EC 1.2.1.3). Catalysed by aldehyde dehydrogenase (NAD+): alr3672.
  Acetylene <=> Ethylene. Acetylene + Reduced ferredoxin + 2 H+ + ATP + H2O <=> Ethylene + Oxidized ferredoxin + ADP + Orthophosphate (R05496, EC 1.18.6.1). Catalysed by nitrogenase molybdenum-iron protein alpha chain: nifD (all1454); nitrogenase iron protein NifH: nifH (all1455), nifH2 (alr0874); nitrogenase molybdenum-iron protein beta chain: nifK (all1440).
  Glycolate <=> Glyoxylate. Glycolate + Oxygen <=> Glyoxylate + Hydrogen peroxide (R00475, EC 1.1.3.15). Catalysed by glycolate dehydrogenase FAD-linked subunit: glcD (alr5269); glycolate dehydrogenase FAD-binding subunit: glcE (all0624); glycolate dehydrogenase iron-sulfur subunit: all0623.
  Glycolate <=> Glyoxylate. Glycolate + Acceptor <=> Glyoxylate + Reduced acceptor (R00476, EC 1.1.99.14). Catalysed by glycolate dehydrogenase FAD-linked subunit: glcD; glycolate dehydrogenase FAD-binding subunit: glcE; glycolate dehydrogenase iron-sulfur subunit: all0623.
  Pyruvate <=> Phosphoenolpyruvate. ATP + Pyruvate <=> ADP + Phosphoenolpyruvate (R00200, EC 2.7.1.40). Catalysed by pyruvate kinase: all2564, all4008.
  Pyruvate <=> Acetyl-CoA. Pyruvate + CoA + NAD+ <=> Acetyl-CoA + CO2 + NADH + H+ (R00209, EC 1.2.1.104). Catalysed by pyruvate dehydrogenase E1 component subunit alpha: alr2708; pyruvate dehydrogenase E1 component subunit beta: all0122; dihydrolipoyl dehydrogenase: alr4745; pyruvate dehydrogenase E2 component (dihydrolipoyllysine-residue acetyltransferase): alr3606.
  Succinate semialdehyde <=> Succinate. Succinate semialdehyde + NAD+ + H2O <=> Succinate + NADH + H+ (R00713, EC 1.2.1.16). Catalysed by succinate-semialdehyde dehydrogenase / glutarate-semialdehyde dehydrogenase: all3556.
  Succinate semialdehyde <=> Succinate. Succinate semialdehyde + NADP+ + H2O <=> Succinate + NADPH + H+ (R00714, EC 1.2.1.16, 1.2.1.79). Catalysed by succinate-semialdehyde dehydrogenase / glutarate-semialdehyde dehydrogenase: all3556.
